One subsystem of Achromobacter xylosoxidans GCA_027529805.1 (cristalzucsd/Achromobacter_xylosoxidans), a genome-scale metabolic model of Achromobacter xylosoxidans: 92 reactions and 38 genes.
The model file names no subsystems; reactions are grouped by the subsystem or pathway that their identifiers have in BiGG, VMH, KEGG or MetaCyc, so a group may be only a fragment of its pathway.

- Acetate [extracellular] <-> Acetate [periplasm]. Acetate transport via diffusion (extracellular to periplasm), encoded by G_MCZ8440066__46__1 [MCZ8440066.1]. Rhea 27817, 27814; MetaNetX MNXR95431.
- L-Glutamate [extracellular] <-> L-Glutamate [periplasm]. L-glutamate transport via diffusion (extracellular to periplasm), no gene assigned. MetaNetX MNXR100301.
- Glycine [extracellular] <-> Glycine [periplasm]. Glycine transport via diffusion (extracellular to periplasm), no gene assigned. MetaNetX MNXR100371.
- Glycerol [extracellular] <-> Glycerol [periplasm]. Glycerol transport via diffusion (extracellular to periplasm), no gene assigned. Rhea 29676, 29678; MetaNetX MNXR100343.
- H+ [extracellular] <-> H+ [periplasm]. Proton transport via diffusion (extracellular to periplasm), no gene assigned. Rhea 34980, 34981; MetaNetX MNXR100765.
- H2O [extracellular] <-> H2O [periplasm]. H2O transport via diffusion (extracellular to periplasm), no gene assigned. Rhea 29668, 29669; MetaNetX MNXR98641.
- D-Galactonate [extracellular] <-> D-Galactonate [periplasm]. D-galactonate transport via diffusion (extracellular to periplasm), encoded by G_MCZ8440926__46__1 [MCZ8440926.1] or G_MCZ8438060__46__1 [MCZ8438060.1] or G_MCZ8437054__46__1 [MCZ8437054.1] or G_MCZ8437853__46__1 [MCZ8437853.1]. MetaNetX MNXR99961.
- D-Glucosamine [extracellular] <-> D-Glucosamine [periplasm]. D-glucosamine transport via diffusion (extracellular to periplasm), no gene assigned. MetaNetX MNXR100035.
- Gamma-butyrobetaine [extracellular] <-> Gamma-butyrobetaine [periplasm]. Gamma-butyrobetaine transport via diffusion (extracellular to periplasm), encoded by G_MCZ8440120__46__1 [MCZ8440120.1]. Rhea 32838, 32837; MetaNetX MNXR100053.
- L-Lactate [extracellular] <-> L-Lactate [periplasm]. L-lactate transport via diffusion (extracellular to periplasm), no gene assigned. Rhea 34989, 34988; MetaNetX MNXR100999.
- L-Histidine [extracellular] <-> L-Histidine [periplasm]. L-histidine transport via diffusion (extracellular to periplasm), encoded by G_MCZ8440509__46__1 [MCZ8440509.1]. MetaNetX MNXR100649.
- Hexanoate (n-C6:0) [extracellular] <-> Hexanoate (n-C6:0) [periplasm]. Hexanoate transport via diffusion (extracellular to periplasm), no gene assigned. MetaNetX MNXR100750.
- Hypoxanthine [extracellular] <-> Hypoxanthine [periplasm]. Hypoxanthine transport via diffusion (extracellular to periplasm), no gene assigned. MetaNetX MNXR100749.
- L-Isoleucine [extracellular] <-> L-Isoleucine [periplasm]. L-isoleucine transport via diffusion (extracellular to periplasm), no gene assigned. MetaNetX MNXR100824.
- Myo-Inositol [extracellular] <-> Myo-Inositol [periplasm]. Inositol transport via diffusion (extracellular to periplasm), encoded by G_MCZ8440505__46__1 [MCZ8440505.1]. Rhea 32867, 32869; MetaNetX MNXR100848.
- Potassium [extracellular] <-> Potassium [periplasm]. Potassium transport via diffusion (extracellular to periplasm), no gene assigned. Rhea 29463, 29464; MetaNetX MNXR100950.
- D-Gluconate [extracellular] <-> D-Gluconate [periplasm]. D-gluconate transport via diffusion (extracellular to periplasm), no gene assigned. MetaNetX MNXR100210.
- L-Glutamine [extracellular] <-> L-Glutamine [periplasm]. L-glutamine transport via diffusion (extracellular to periplasm), no gene assigned. MetaNetX MNXR100259.
- O2 [extracellular] <-> O2 [periplasm]. Oxygen transport via diffusion (extracellular to periplasm), no gene assigned. MetaNetX MNXR102090.
- L-Aspartate [extracellular] <-> L-Aspartate [periplasm]. L-aspartate transport via diffusion (extracellular to periplasm), no gene assigned. MetaNetX MNXR96107.
- L-Phenylalanine [extracellular] <-> L-Phenylalanine [periplasm]. L-phenylalanine transport via diffusion (extracellular to periplasm), no gene assigned. Rhea 27952, 27951; MetaNetX MNXR102637.
- Phosphate [extracellular] <-> Phosphate [periplasm]. Phosphate transport via diffusion (extracellular to periplasm), no gene assigned. Rhea 32824, 32826; MetaNetX MNXR102871.
- L-Lysine [extracellular] <-> L-Lysine [periplasm]. L-lysine transport via diffusion (extracellular to periplasm), no gene assigned. MetaNetX MNXR101269.
- D-Fructose [extracellular] <-> D-Fructose [periplasm]. D-fructose transport via diffusion (extracellular to periplasm), no gene assigned. MetaNetX MNXR99663.
- Fumarate [extracellular] <-> Fumarate [periplasm]. Fumarate transport via diffusion (extracellular to periplasm), no gene assigned. MetaNetX MNXR99715.
- Fe2+ [extracellular] <-> Fe2+ [periplasm]. Iron (II) transport via diffusion (extracellular to periplasm), encoded by G_MCZ8442050__46__1 [MCZ8442050.1] or G_MCZ8439785__46__1 [MCZ8439785.1]. Rhea 28488, 28487; MetaNetX MNXR99505.
- Nitrite [extracellular] <-> Nitrite [periplasm]. Nitrite transport via diffusion (extracellular to periplasm), encoded by G_MCZ8438664__46__1 [MCZ8438664.1] or G_MCZ8438663__46__1 [MCZ8438663.1]. Rhea 28983, 28986; MetaNetX MNXR101912.
- (R)-Pantothenate [extracellular] <-> (R)-Pantothenate [periplasm]. Pantothenate transport via diffusion (extracellular to periplasm), no gene assigned. Rhea 34978, 34975; MetaNetX MNXR103051.
- Urea [extracellular] <-> Urea [periplasm]. Urea transport via diffusion (extracellular to periplasm), no gene assigned. Rhea 32802, 32799; MetaNetX MNXR105156.
- L-Valine [extracellular] <-> L-Valine [periplasm]. L-valine transport via diffusion (extracellular to periplasm), no gene assigned. Rhea 29706, 29703; MetaNetX MNXR105190.
- Phosphonate [extracellular] <-> Phosphonate [periplasm]. Phosphonate transport via diffusion (extracellular to periplasm), encoded by G_MCZ8436987__46__1 [MCZ8436987.1]. MetaNetX MNXR103151.
- L-Serine [extracellular] <-> L-Serine [periplasm]. L-serine transport via diffusion (extracellular to periplasm), no gene assigned. Rhea 35033, 35034; MetaNetX MNXR104354.
- Nitric oxide [extracellular] <-> Nitric oxide [periplasm]. Nitric oxide transport via diffusion (extracellular to periplasm), no gene assigned. MetaNetX MNXR101998.
- Nitrous oxide [extracellular] <-> Nitrous oxide [periplasm]. Nitrious oxide transport via diffusion (extracellular to periplasm), no gene assigned. MetaNetX MNXR101797.
- Phenethylamine [extracellular] <-> Phenethylamine [periplasm]. Phenethylamine transport via diffusion (extracellular to periplasm), no gene assigned. Rhea 29745, 29744; MetaNetX MNXR102462.
- Sulfite [extracellular] <-> Sulfite [periplasm]. Sulfite transport via diffusion (extracellular to periplasm), encoded by G_MCZ8441393__46__1 [MCZ8441393.1]. MetaNetX MNXR104460.
- Sulfate [extracellular] <-> Sulfate [periplasm]. Sulfate transport via diffusion (extracellular to periplasm), no gene assigned. Rhea 34983, 34984; MetaNetX MNXR104469.
- Succinate [extracellular] <-> Succinate [periplasm]. Succinate transport via diffusion (extracellular to periplasm), no gene assigned. MetaNetX MNXR104619.
- Citrate [extracellular] <-> Citrate [periplasm]. Citrate transport via diffusion (extracellular to periplasm), encoded by G_MCZ8436944__46__1 [MCZ8436944.1]. Rhea 33184, 33186; MetaNetX MNXR96756.
- L-Methionine [extracellular] <-> L-Methionine [periplasm]. L-methionine transport via diffusion (extracellular to periplasm), no gene assigned. MetaNetX MNXR101493.
- Molybdate [extracellular] <-> Molybdate [periplasm]. Molybdate transport via diffusion (extracellular to periplasm), encoded by G_MCZ8439145__46__1 [MCZ8439145.1]. Rhea 34909, 34907; MetaNetX MNXR101690.
- Nickel [extracellular] <-> Nickel [periplasm]. Nickel transport via diffusion (extracellular to periplasm), no gene assigned. Rhea 29833, 29831; MetaNetX MNXR101958.
- Nicotinate [extracellular] <-> Nicotinate [periplasm]. Nicotinic acid transport via diffusion (extracellular to periplasm), no gene assigned. MetaNetX MNXR101808.
- Ammonium [extracellular] <-> Ammonium [periplasm]. Ammonia transport via diffusion (extracellular to periplasm), no gene assigned. Rhea 28749, 28748; MetaNetX MNXR101950.
- Hydrogen peroxide [extracellular] <-> Hydrogen peroxide [periplasm]. Hydrogen peroxide transport via diffusion (external), no gene assigned. MetaNetX MNXR98640.
- L-Alanine [extracellular] <-> L-Alanine [periplasm]. L-alanine transport via diffusion (extracellular to periplasm), no gene assigned. MetaNetX MNXR95706.
- L-Ascorbate [extracellular] <-> L-Ascorbate [periplasm]. L-ascorbate transport via diffusion (extracellular to periplasm), no gene assigned. MetaNetX MNXR138070.
- Butyrate (n-C4:0) [extracellular] <-> Butyrate (n-C4:0) [periplasm]. Butyrate transport via diffusion (extracellular to periplasm), no gene assigned. MetaNetX MNXR96352.
- Iron (Fe3+) [extracellular] <-> Iron (Fe3+) [periplasm]. Iron (III) transport via diffusion (extracellular to periplasm), no gene assigned. Rhea 34973, 34972; MetaNetX MNXR99522.
- Magnesium [extracellular] <-> Magnesium [periplasm]. Magnesium (Mg+2) transport via diffusion (extracellular to periplasm), encoded by G_MCZ8437645__46__1 [MCZ8437645.1]. Rhea 29827, 29828; MetaNetX MNXR101507.
- Zinc [extracellular] <-> Zinc [periplasm]. Zinc (Zn+2) transport via diffusion (extracellular to periplasm), no gene assigned. Rhea 29353, 29351; MetaNetX MNXR105280.
- Cadmium [extracellular] <-> Cadmium [periplasm]. Cadmium (Cd+2) transport via diffusion (extracellular to periplasm), encoded by G_MCZ8438102__46__1 [MCZ8438102.1]. Rhea 28709, 28708; MetaNetX MNXR96499.
- CO2 [extracellular] <-> CO2 [periplasm]. CO2 transport via diffusion (extracellular to periplasm), no gene assigned. MetaNetX MNXR96810.
- Co2+ [extracellular] <-> Co2+ [periplasm]. Cobalt (Co+2) transport via diffusion (extracellular to periplasm), no gene assigned. Rhea 28579, 28580; MetaNetX MNXR96821.
- Cytosine [extracellular] <-> Cytosine [periplasm]. Cytosine transport via diffusion (extracellular to periplasm), no gene assigned. MetaNetX MNXR96928.
- Xanthosine [extracellular] <-> Xanthosine [periplasm]. Xanthosine transport via diffusion (extracellular to periplasm), encoded by G_MCZ8441056__46__1 [MCZ8441056.1]. MetaNetX MNXR105247.
- L-Cysteine [extracellular] <-> L-Cysteine [periplasm]. L-cysteine transport via diffusion (extracellular to periplasm), no gene assigned. Rhea 29655, 29656; MetaNetX MNXR97029.
- Hydrogen sulfide [extracellular] <-> Hydrogen sulfide [periplasm]. H2s transport via diffusion (extracellular to periplasm), no gene assigned. MetaNetX MNXR100494.
- CMP [extracellular] <-> CMP [periplasm]. CMP transport via diffusion (extracellular to periplasm), encoded by G_MCZ8439170__46__1 [MCZ8439170.1] or G_MCZ8438640__46__1 [MCZ8438640.1] or G_MCZ8442191__46__1 [MCZ8442191.1] or G_MCZ8438801__46__1 [MCZ8438801.1]. MetaNetX MNXR96806.
- Copper [extracellular] <-> Copper [periplasm]. Copper (Cu+2) transport via diffusion (extracellular to periplasm), no gene assigned. Rhea 28705, 28706; MetaNetX MNXR96951.
- Chloride [extracellular] <-> Chloride [periplasm]. Chloride (Cl-1) transport via diffusion (extracellular to periplasm), no gene assigned. Rhea 29823, 29824; MetaNetX MNXR96797.
- Manganese [extracellular] <-> Manganese [periplasm]. Manganese (Mn+2) transport via diffusion (extracellular to periplasm), no gene assigned. Rhea 28702, 28699; MetaNetX MNXR101670.
- O-Acetyl-L-serine [extracellular] <-> O-Acetyl-L-serine [periplasm]. O-Acetyl-L-serine transport via diffusion (extracellular to periplasm), encoded by G_MCZ8439796__46__1 [MCZ8439796.1] or G_MCZ8442271__46__1 [MCZ8442271.1]. Rhea 29659, 29660; MetaNetX MNXR95416.
- L-Malate [extracellular] <-> L-Malate [periplasm]. Malate transport via diffusion (extracellular to periplasm), no gene assigned. MetaNetX MNXR101367.
- Thiamin [extracellular] <-> Thiamin [periplasm]. Thiamine transport via diffusion (extracellular to periplasm), no gene assigned. MetaNetX MNXR131128.
- L-Proline [extracellular] <-> L-Proline [periplasm]. L-proline transport via diffusion (extracellular to periplasm), no gene assigned. MetaNetX MNXR103213.
- L-Asparagine [extracellular] <-> L-Asparagine [periplasm]. L-asparagine transport via diffusion (extracellular to periplasm), no gene assigned. MetaNetX MNXR96069.
- Calcium [extracellular] <-> Calcium [periplasm]. Calcium (Ca+2) transport via diffusion (extracellular to periplasm) (EC 3.6.3.8), no gene assigned. Rhea 29671, 29674; MetaNetX MNXR96436.
- D-Malate [extracellular] <-> D-Malate [periplasm]. D-Malate transport via diffusion (extracellular to periplasm), no gene assigned. MetaNetX MNXR101341.
- Methanol [extracellular] <-> Methanol [periplasm]. Methanol transport via diffusion (extracellular to periplasm), no gene assigned. Rhea 34873, 34872; MetaNetX MNXR101464.
- Biotin [extracellular] <-> Biotin [periplasm]. Biotin transport via diffusion (extracellular to periplasm), encoded by G_MCZ8442241__46__1 [MCZ8442241.1]. Rhea 28459, 28461; MetaNetX MNXR96333.
- Pyridoxal [extracellular] <-> Pyridoxal [periplasm]. Pyridoxal transport via diffusion (extracellular), no gene assigned. Rhea 28462, 28465; MetaNetX MNXR103370.
- Nitrate [extracellular] <-> Nitrate [periplasm]. Nitrate transport via diffusion (extracellular to periplasm), no gene assigned. Rhea 34924, 34926; MetaNetX MNXR101992.
- Allantoin [extracellular] <-> Allantoin [periplasm]. Allantoin transport via diffusion (extracellular to periplasm), no gene assigned. MetaNetX MNXR95771.
- Ornithine [extracellular] <-> Ornithine [periplasm]. Ornithine transport via diffusion (extracellular to periplasm), no gene assigned. MetaNetX MNXR102223.
- (S)-Propane-1,2-diol [extracellular] <-> (S)-Propane-1,2-diol [periplasm]. (S)-Propane-1,2-diol transport via diffusion (extracellular to periplasm), no gene assigned. MetaNetX MNXR94684.
- 2-Oxoglutarate [extracellular] <-> 2-Oxoglutarate [periplasm]. Alpha-ketoglutarate transport via diffusion (extracellular to periplasm), no gene assigned. MetaNetX MNXR95663.
- Propionate (n-C3:0) [extracellular] <-> Propionate (n-C3:0) [periplasm]. Propionate transport via diffusion, no gene assigned. MetaNetX MNXR103094.
- L-Threonine [extracellular] <-> L-Threonine [periplasm]. L-threonine transport via diffusion (extracellular to periplasm), no gene assigned. Rhea 35022, 35020; MetaNetX MNXR104852.
- Acetoacetate [extracellular] <-> Acetoacetate [periplasm]. Acetoacetate transport via diffusion (extracellular to periplasm), no gene assigned. Rhea 29753, 29752; MetaNetX MNXR95208.
- Pyruvate [extracellular] <-> Pyruvate [periplasm]. Pyruvate transport via diffusion (extracellular to periplasm), no gene assigned. MetaNetX MNXR103384.
- L-Arabinose [extracellular] <-> L-Arabinose [periplasm]. L-arabinose transport via diffusion (extracellular to periplasm), encoded by G_MCZ8439748__46__1 [MCZ8439748.1]. MetaNetX MNXR95913.
- Quinate [extracellular] <-> Quinate [periplasm]. Quinate transport via diffusion (extracellular to periplasm), encoded by G_MCZ8442480__46__1 [MCZ8442480.1]. Rhea 35197, 35195; MetaNetX MNXR103397.
- D-tartrate [extracellular] <-> D-tartrate [periplasm]. D-tartrate transport via diffusion (extracellular to periplasm), encoded by G_MCZ8439270__46__1 [MCZ8439270.1]. Rhea 35199, 35200; MetaNetX MNXR104722.
- Superoxide anion [extracellular] <-> Superoxide anion [periplasm]. Superoxide anion transport via diffusion (extracellular to periplasm), encoded by G_MCZ8439228__46__1 [MCZ8439228.1]. MetaNetX MNXR102089.
- Tetracycline [extracellular] <-> Tetracycline [periplasm]. Tetracycline transport via diffusion (extracellular to periplasm), encoded by G_MCZ8437930__46__1 [MCZ8437930.1]. Rhea 35242, 35240; MetaNetX MNXR104976.
- Tungstate [extracellular] <-> Tungstate [periplasm]. Tungstate transport via diffusion (extracellular to periplasm), encoded by G_MCZ8440375__46__1 [MCZ8440375.1]. Rhea 32842, 32841; MetaNetX MNXR104979.
- Sodium [extracellular] <-> Sodium [periplasm]. Sodium transport via diffusion (extracellular to periplasm), encoded by G_MCZ8439187__46__1 [MCZ8439187.1]. Rhea 34963, 34966; MetaNetX MNXR101804.
- D-Methionine [extracellular] <-> D-Methionine [periplasm]. D-methionine transport via diffusion (extracellular to periplasm), encoded by G_MCZ8438397__46__1 [MCZ8438397.1] or G_MCZ8442484__46__1 [MCZ8442484.1]. Rhea 34913, 34912; MetaNetX MNXR101473.
- Adenine [extracellular] <-> Adenine [periplasm]. Adenine transport via diffusion (extracellular to periplasm), encoded by G_MCZ8439305__46__1 [MCZ8439305.1]. MetaNetX MNXR95445.
- Meso-2,6-Diaminoheptanedioate [extracellular] <-> Meso-2,6-Diaminoheptanedioate [periplasm]. Meso-2,6-Diaminoheptanedioate transport via diffusion (extracellular to periplasm), encoded by G_MCZ8441232__46__1 [MCZ8441232.1]. MetaNetX MNXR94741.
- L-Galactonate [extracellular] <-> L-Galactonate [periplasm]. L-galactonate transport via diffusion (extracellular to periplasm), encoded by G_MCZ8441081__46__1 [MCZ8441081.1]. MetaNetX MNXR99959.

Genes: G_MCZ8440066__46__1, G_MCZ8440926__46__1, G_MCZ8438060__46__1, G_MCZ8437054__46__1, G_MCZ8437853__46__1, G_MCZ8440120__46__1, G_MCZ8440509__46__1, G_MCZ8440505__46__1, G_MCZ8442050__46__1, G_MCZ8439785__46__1, G_MCZ8438664__46__1, G_MCZ8438663__46__1, G_MCZ8436987__46__1, G_MCZ8441393__46__1, G_MCZ8436944__46__1, G_MCZ8439145__46__1, G_MCZ8437645__46__1, G_MCZ8438102__46__1, G_MCZ8441056__46__1, G_MCZ8439170__46__1, G_MCZ8438640__46__1, G_MCZ8442191__46__1, G_MCZ8438801__46__1, G_MCZ8439796__46__1, G_MCZ8442271__46__1, G_MCZ8442241__46__1, G_MCZ8439748__46__1, G_MCZ8442480__46__1, G_MCZ8439270__46__1, G_MCZ8439228__46__1, G_MCZ8437930__46__1, G_MCZ8440375__46__1, G_MCZ8439187__46__1, G_MCZ8438397__46__1, G_MCZ8442484__46__1, G_MCZ8439305__46__1, G_MCZ8441232__46__1, G_MCZ8441081__46__1

Subsystem: Transport, Outer Membrane Porin